Ubiquinone and other terpenoid-quinone biosynthesis in Weissella oryzae
Subsystem of 1129792.0 (lanl/friendlyNets), a genome-scale metabolic model of Weissella oryzae. It holds 10 reactions and 2 genes.
The model file names no subsystems; reactions are grouped by the subsystem or pathway that their identifiers have in BiGG, VMH, KEGG or MetaCyc, so a group may be only a fragment of its pathway.

reaction | equation | compartment | EC | gene rule | PMID
rxn00527_c0: L-Tyrosine:2-oxoglutarate aminotransferase | 2-Oxoglutarate + L-Tyrosine ⇌ p-hydroxyphenylpyruvate + L-Glutamate | cytosol | 2.6.1.1, 2.6.1.5, 2.6.1.57 | GAK31517.1 or GAK31131.1 | -
rxn03893_c0: all-trans-octaprenyl-diphosphate:4-hydroxybenzoate 3-octaprenyltransferase | 4-Hydroxybenzoate + Farnesylfarnesylgeraniol → 3-Octaprenyl-4-hydroxybenzoate + PPi + H+ | cytosol | 2.5.1.-, 2.5.1.39 | - | -
rxn01258_c0: Chorismate hydroxymutase | Chorismate → Isochorismate | cytosol | 5.4.4.2, 5.4.99.6 | - | -
rxn11702_c0: 2-succinyl-5-enolpyruvyl-6-hydroxy-3-cyclohexene-1-carboxylate synthase | Isochorismate + 2-Oxoglutarate + H+ → CO2 + 2-Succinyl-5-enolpyruvyl-6-hydroxy-3-cyclohexene-1-carboxylate | cytosol | 2.2.1.9 | - | -
rxn11703_c0: 2-succinyl-6-hydroxy-2,4-cyclohexadiene-1-carboxylate synthase | 2-Succinyl-5-enolpyruvyl-6-hydroxy-3-cyclohexene-1-carboxylate → SHCHC + Pyruvate | cytosol | 4.2.99.20 | - | -
rxn02832_c0: (1R,6R)-6-hydroxy-2-succinylcyclohexa-2,4-diene-1-carboxylate hydrolyase (2-succinylbenzoate-forming) | SHCHC → H2O + Succinylbenzoate | cytosol | 4.2.1.113 | - | -
rxn02831_c0: O-Succinylbenzoate:CoA ligase (AMP-forming) | Succinylbenzoate + ATP + CoA → PPi + AMP + H+ + Succinylbenzoyl-CoA | cytosol | 6.2.1.26 | - | -
rxn03396_c0: rxn03396 | 2-Octaprenyl-6-methoxyphenol + NADPH + O2 → H2O + NADP + H+ + 2-Octaprenyl-6-methoxy-1,4-benzoquinone | cytosol | 1.14.13.- | - | -
rxn03397_c0 | 2-Octaprenyl-6-methoxy-1,4-benzoquinone + S-Adenosyl-L-methionine → 2-Octaprenyl-3-methyl-6-methoxy-1,4-benzoquinone + S-Adenosyl-homocysteine + H+ | cytosol | 2.1.1.201 | - | -
rxn04139_c0: 2-Octaprenyl-3-methyl-6-methoxy-1,4-benzoquinone ,NADPH2:oxygen oxidoreductase | NADPH + O2 + H+ + 2-Octaprenyl-3-methyl-6-methoxy-1,4-benzoquinone → 2-Octaprenyl-3-methyl-5-hydroxy-6-methoxy-1,4-benzoquinone + H2O + NADP | cytosol | 1.14.13.- | - | -

Genes: GAK31517.1, GAK31131.1